Drug metabolism - cytochrome P450 in Bartonella henselae
Subsystem of 38323.36 (emmamglass/Bacterial_Pathogens_GENRE_Database), a genome-scale metabolic model of Bartonella henselae. It holds 4 reactions and 2 genes.
The model file names no subsystems; reactions are grouped by the subsystem or pathway that their identifiers have in BiGG, VMH, KEGG or MetaCyc, so a group may be only a fragment of its pathway.
Gene identifiers with a prefix, such as bals:HWV54_06770, appear to be sequence matches in KEGG and can belong to other species.

1. 2-phenyl-1,3-propanediol monocarbamate:NAD+ oxidoreductase (rxn11834_c), EC 1.1.1.1
   2-Phenyl-1,3-propanediol monocarbamate + NAD <-> 3-Carbamoyl-2-phenylpropionaldehyde + NADH + H+  (cytosol)
   Genes: bals:HWV54_06770

2. 4-hydroxy-5-phenyltetrahydro-1,3-oxazin-2-one:NAD+ oxidoreductase (rxn11838_c), EC 1.1.1.1
   4-Hydroxy-5-phenyltetrahydro-1,3-oxazin-2-one + NAD -> 5-Phenyl-1,3-oxazinane-2,4-dione + NADH + H+  (cytosol)
   Genes: bals:HWV54_06770

3. alcophosphamide:NAD+ oxidoreductase (rxn11809_c), EC 1.1.1.1
   Aldophosphamide + NADH + H+ <-> Alcophosphamide + NAD  (cytosol)
   Genes: bals:HWV54_06770

4. 4-Glutathionyl Cyclophosphamide Hydrolase (rxn11808_c), EC 2.5.1.18
   GSH + Aldophosphamide <-> 4-Glutathionyl cyclophosphamide + H2O  (cytosol)
   Genes: bhe:BH12430